One subsystem of Faecalibacterium_0 (cgj-tang/MAMBO_MCMC_run), a genome-scale metabolic model of an organism or community that the file does not name: 17 reactions and 19 genes.
The model file names no subsystems; reactions are grouped by the subsystem or pathway that their identifiers have in BiGG, VMH, KEGG or MetaCyc, so a group may be only a fragment of its pathway.

- 2-Phospho-D-glycerate ⇌ H2O + Phosphoenolpyruvate in the cytosol_0. 2-Phospho-D-glycerate hydro-lyase (EC 4.2.1.11), encoded by kb|g.1372.peg.2289.
- ATP + Pyruvate ⇌ ADP + Phosphoenolpyruvate in the cytosol_0. ATP:pyruvate O2-phosphotransferase (EC 2.7.1.40), encoded by (kb|g.1372.peg.2234) or (kb|g.1372.peg.1178).
- H2O + Arbutin-6P → Quinol + beta-D-Glucose 6-phosphate in the cytosol_0. Arbutin 6-phosphate glucohydrolase (EC 3.2.1.86), encoded by (kb|g.1372.peg.2237) or (kb|g.1372.peg.2744).
- beta-D-Glucose 6-phosphate ⇌ D-fructose-6-phosphate in the cytosol_0. beta-D-Glucose 6-phosphate ketol-isomerase (EC 5.3.1.9), encoded by kb|g.1372.peg.148.
- ATP + beta-D-Glucose ⇌ ADP + beta-D-Glucose 6-phosphate in the cytosol_0. ATP:D-glucose 6-phosphotransferase (EC 2.7.1.1, 2.7.1.2), encoded by (kb|g.1372.peg.58) or (kb|g.1372.peg.1547).
- D-glucose-6-phosphate ⇌ beta-D-Glucose 6-phosphate in the cytosol_0. alpha-D-Glucose 6-phosphate ketol-isomerase (EC 5.1.3.15, 5.3.1.9), encoded by kb|g.1372.peg.148.
- Glucose-1-phosphate ⇌ D-glucose-6-phosphate in the cytosol_0. alpha-D-Glucose 1-phosphate 1,6-phosphomutase (EC 5.4.2.2, 5.4.2.5), encoded by kb|g.1372.peg.425.
- D-Glucose ⇌ beta-D-Glucose in the cytosol_0. alpha-D-Glucose 1-epimerase (EC 5.1.3.3), encoded by kb|g.1372.peg.1124.
- NAD + L-Lactate ⇌ NADH + Pyruvate + H+ in the cytosol_0. (S)-Lactate:NAD+ oxidoreductase (EC 1.1.1.27), encoded by kb|g.1372.peg.227.
- Pyruvate + TPP + H+ → CO2 + 2-Hydroxyethyl-ThPP in the cytosol_0. pyruvate:thiamin diphosphate acetaldehydetransferase (EC 1.2.4.1, 2.2.1.6, 4.1.1.1), encoded by (kb|g.1372.peg.2227) and (kb|g.1372.peg.2752).
- NAD + Phosphate + Glyceraldehyde3-phosphate ⇌ NADH + 1,3-Bisphospho-D-glycerate in the cytosol_0. D-Glyceraldehyde-3-phosphate:NAD+ oxidoreductase(phosphorylating) (EC 1.2.1.12, 1.2.1.59), encoded by kb|g.1372.peg.2142.
- ATP + H+ + 3-Phosphoglycerate ⇌ ADP + 1,3-Bisphospho-D-glycerate in the cytosol_0. ATP:3-phospho-D-glycerate 1-phosphotransferase (EC 2.7.2.3), encoded by kb|g.1372.peg.2101.
- NAD + Ethanol ⇌ NADH + H+ + Acetaldehyde in the cytosol_0. Ethanol:NAD+ oxidoreductase (EC 1.1.1.1, 1.1.1.71), encoded by kb|g.1372.peg.1174.
- H2O + Salicin-6P → beta-D-Glucose 6-phosphate + Saligenin in the cytosol_0. Salicin 6-phosphate glucohydrolase (EC 3.2.1.86), encoded by (kb|g.1372.peg.2237) or (kb|g.1372.peg.2744).
- 2-Phospho-D-glycerate ⇌ 3-Phosphoglycerate in the cytosol_0. 2-Phospho-D-glycerate 2,3-phosphomutase (EC 5.4.2.1, 5.4.2.11, 5.4.2.12), encoded by kb|g.1372.peg.2063.
- ATP + Oxaloacetate + H+ → ADP + CO2 + Phosphoenolpyruvate in the cytosol_0. ATP:oxaloacetate carboxy-lyase (transphosphorylating) (EC 4.1.1.49), encoded by kb|g.1372.peg.1404.
- Glyceraldehyde3-phosphate ⇌ Glycerone-phosphate in the cytosol_0. D-Glyceraldehyde-3-phosphate ketol-isomerase (EC 5.3.1.1), encoded by kb|g.1372.peg.2789.

Genes: kb|g.1372.peg.2289, kb|g.1372.peg.2237, kb|g.1372.peg.2744, kb|g.1372.peg.425, kb|g.1372.peg.1124, kb|g.1372.peg.148, kb|g.1372.peg.227, kb|g.1372.peg.2227, kb|g.1372.peg.2752, kb|g.1372.peg.2142, kb|g.1372.peg.58, kb|g.1372.peg.1547, kb|g.1372.peg.1174, kb|g.1372.peg.2063, kb|g.1372.peg.2234, kb|g.1372.peg.1178, kb|g.1372.peg.1404, kb|g.1372.peg.2101, kb|g.1372.peg.2789

Subsystem: Glycolysis / Gluconeogenesis